One subsystem of tmpcompute (MatheusAmorim7/HepatoModel-dFBA), a genome-scale metabolic model of an organism or community that the file does not name: 8 reactions.
The model file names no subsystems; reactions are grouped by the subsystem or pathway that their identifiers have in BiGG, VMH, KEGG or MetaCyc, so a group may be only a fragment of its pathway.

reaction | equation | compartment | EC | gene rule | PMID
Major Facilitator(MFS) TCDB:2.A.1.13.1 | Pyruvate(s) [ext] + L-Lactate(c) [cyto] <-> Pyruvate(c) [cyto] + L-Lactate(s) [ext] | several | - | - | -
Major Facilitator(MFS) TCDB:2.A.1.13.1 | Acetoacetate(c) [cyto] + Pyruvate(s) [ext] <-> Acetoacetate(s) [ext] + Pyruvate(c) [cyto] | several | - | - | -
Major Facilitator(MFS) TCDB:2.A.1.13.1 | Acetate(s) [ext] + L-Lactate(c) [cyto] <-> Acetate(c) [cyto] + L-Lactate(s) [ext] | several | - | - | -
Active transport | Acetate(c) [cyto] + Na+(c) [cyto] <-> Acetate(s) [ext] + Na+(s) [ext] | several | - | - | -
r1144 | Glutamate(c) [cyto] + Na+(c) [cyto] <-> Glutamate(s) [ext] + Na+(s) [ext] | several | - | - | -
Major Facilitator(MFS) TCDB:2.A.1.44.1 | Serine(s) [ext] <-> Serine(c) [cyto] | several | - | - | -
Major Facilitator(MFS) TCDB:2.A.1.44.1 | Asparagine(s) [ext] <-> Asparagine(c) [cyto] | several | - | - | -
Amino Acid-Polyamine-Organocation (APC) TCDB:2.A.3.3.2 | Citrulline(c) [cyto] <-> Citrulline(s) [ext] | several | - | - | -

Subsystem: Transport, extracellular